One subsystem of Path2Models BMID000000142088, a genome-scale metabolic model of Chlamydia trachomatis L2b/LST: 7 reactions and 4 genes.
The model assigns no subsystems; reactions are grouped by the KEGG pathway of their KEGG reaction, so a group may be only a fragment of its pathway. Arrows are two-way because the pipeline did not curate directions.

- H(+) + NADH(2-) + (2E)-Octadecenoyl-[acp] ⇌ Octadecanoyl-[acyl-carrier protein] + NAD(+) in the intracellular. R07765 (EC 1.3.1.93), encoded by L2BLST_00105. KEGG R07765.
- H2O + (2E)-Octadecenoyl-[acp] ⇌ 3-Hydroxyoctadecanoyl-[acp] in the intracellular. R07764 (EC 4.2.1.134), encoded by L2BLST_00558. KEGG R07764.
- H(+) + 3-Oxostearoyl-[acp] + NADPH ⇌ 3-Hydroxyoctadecanoyl-[acp] + NADP(+) in the intracellular. R07763 (EC 1.1.1.100), encoded by L2BLST_00242. KEGG R07763.
- H(+) + 3-oxooctadecanoyl-CoA(4-) + NADPH ⇌ 3-hydroxyoctadecanoyl-CoA(4-) + NADP(+) in the intracellular. R07759 (EC 1.1.1.-, 1.1.1.211, 1.1.1.330), encoded by L2BLST_00242. KEGG R07759.
- CO(2) + 3-Oxostearoyl-[acp] + holo-[acyl-carrier protein] ⇌ carboxyacetyl-[acyl-carrier protein] + palmitoyl-[acyl-carrier protein] in the intracellular. R07762 (EC 2.3.1.179, 2.3.1.199, 2.3.1.41), encoded by L2BLST_00818. KEGG R07762.
- H2O + stearoyl-CoA(4-) ⇌ H(+) + CoA + stearate in the intracellular. Stearoyl-CoA hydrolase (EC 3.1.2.2, 3.1.2.20), no gene assigned. KEGG R08174.
- H2O + palmitoyl-CoA ⇌ H(+) + palmitate + CoA in the intracellular. Palmitoyl-CoA hydrolase (EC 3.1.2.2, 3.1.2.22), no gene assigned. KEGG R01274.

Subsystem: Biosynthesis of unsaturated fatty acids